Cardiolipin Biosynthesis CL(18:1(9Z)/18:2(9Z,11Z)/18:2(9Z,12Z)/16:1(9Z)) (PW765140)

Organism: Escherichia coli
Category: Metabolic

Description
Phospholipids are membrane components in E. coli. The major phospholipids of E. coli are phosphatidylethanolamine, phosphatidylglycerol, and cardiolipin. All phospholipids contain sn-glycerol-3-phosphate esterified with fatty acids at the sn-1 and sn-2 positions. The reaction starts from a glycerone phosphate (dihydroxyacetone phosphate) produced in glycolysis. The glycerone phosphate is transformed into an sn-glycerol 3-phosphate (glycerol 3 phosphate) by NADPH-driven glycerol-3-phosphate dehydrogenase. sn-Glycerol 3-phosphate is transformed to a 1-acyl-sn-glycerol 3-phosphate (lysophosphatidic acid). This can be achieved by an sn-glycerol-3-phosphate acyltransferase that interacts either with a long-chain acyl-CoA or with an acyl-[acp]. The 1-acyl-sn-glycerol 3-phosphate is transformed into a 1,2-diacyl-sn-glycerol 3-phosphate (phosphatidic acid) through a 1-acylglycerol-3-phosphate O-acyltransferase. This compound is then converted into a CPD-diacylglycerol through a CTP phosphatidate cytididyltransferase. CPD-diacylglycerol can be transformed either into an L-1-phosphatidylserine or an L-1-phosphatidylglycerol-phosphate through a phosphatidylserine synthase or a phosphatidylglycerophosphate synthase, respectively. The L-1-phosphatidylserine transforms into L-1-phosphatidylethanolamine through a phosphatidylserine decarboxylase. On the other hand, L-1-phosphatidylglycerol-phosphate gets transformed into an L-1-phosphatidyl-glycerol through a phosphatidylglycerophosphatase. These 2 products combine to produce a cardiolipin and an ethanolamine. The L-1 phosphatidyl-glycerol can also interact with cardiolipin synthase resulting in a glycerol and a cardiolipin.

References
PMID 26443744